One subsystem of AGORA2 Escherichia coli DEC11D, a genome-scale metabolic model of Escherichia coli DEC11D, version 2.01: 20 reactions and 17 genes.

1. 1-deoxy-D-xylulose 5-phosphate synthase, EC 4.1.3.37
   Glyceraldehyde 3-phosphate + H+ + Pyruvate -> CO2 + 1-deoxy-D-xylulose 5-phosphate  (cytosol)
   Genes: 868189.3.806.peg

2. 1-deoxy-D-xylulose reductoisomerase, reversible, EC 1.1.1.267
   1-deoxy-D-xylulose 5-phosphate + H+ + NADPH <-> 2-C-methyl-D-erythritol 4-phosphate + NADP+  (cytosol)
   Genes: BE97_RS21840 or WP_000811923.1

3. 2-C-methyl-D-erythritol 4-phosphate cytidylyltransferase, EC 2.7.7.60
   2-C-methyl-D-erythritol 4-phosphate + CTP + H+ -> 4-(cytidine 5-diphospho)-2-C-methyl-D-erythritol + Diphosphate  (cytosol)
   Genes: WP_000246138.1 or BE97_RS08575

4. 4-(cytidine 5-diphospho)-2-C-methyl-D-erythritol kinase, EC 2.7.1.148
   4-(cytidine 5-diphospho)-2-C-methyl-D-erythritol + ATP -> 2-phospho-4-(cytidine 5-diphospho)-2-C-methyl-D-erythritol + ADP + H+  (cytosol)
   Genes: BE97_RS16575

5. 2-C-methyl-D-erythritol 2,4-cyclodiphosphate synthase, EC 4.6.1.12
   2-phospho-4-(cytidine 5-diphospho)-2-C-methyl-D-erythritol -> 2-C-methyl-D-erythritol 2,4-cyclodiphosphate + CMP  (cytosol)
   Genes: BE97_RS08580 or WP_001219242.1

6. 2C-methyl-D-erythritol 2,4 cyclodiphosphate dehydratase, EC 1.17.7.1
   2-C-methyl-D-erythritol 2,4-cyclodiphosphate + NADH -> 1-hydroxy-2-methyl-2-(E)-butenyl 4-diphosphate + H2O + NAD+  (cytosol)
   Genes: BE97_RS09835

7. 1-hydroxy-2-methyl-2-(E)-butenyl 4-diphosphate reductase (dmpp), EC 1.17.1.2
   1-hydroxy-2-methyl-2-(E)-butenyl 4-diphosphate + H+ + NADH -> Dimethylallyl diphosphate + H2O + NAD+  (cytosol)
   Genes: WP_001166395.1 or BE97_RS22530

8. Dimethylallyl-diphosphate:aspulvinone-E dimethylallyltransferase
   Aspulvinone E + 2 Dimethylallyl diphosphate <-> Aspulvinone H + 2 Diphosphate  (cytosol)
   Genes: BE97_RS01640

9. 4-hydroxy-3-methylbut-2-enyl diphosphate reductase (NADP), reversible, EC 1.17.1.2
   1-hydroxy-2-methyl-2-(E)-butenyl 4-diphosphate + H+ + NADPH <-> Dimethylallyl diphosphate + H2O + NADP+  (cytosol)
   Genes: BE97_RS22530 or WP_001166395.1

10. dimethylallyl-diphosphate:leachianone-G 2-dimethylallyltransferase
   Dimethylallyl diphosphate + Leachianone G <-> Diphosphate + Sophoraflavanone G  (cytosol)
   Genes: BE97_RS00935

11. dimethylallyl-diphosphate:naringenin 8-dimethylallyltransferase
   Dimethylallyl diphosphate + Naringenin <-> Flavaprenin + Diphosphate  (cytosol)
   Genes: BE97_RS02190

12. 1-hydroxy-2-methyl-2-(E)-butenyl 4-diphosphate reductase (ipdp), EC 1.17.1.2
   1-hydroxy-2-methyl-2-(E)-butenyl 4-diphosphate + H+ + NADH -> H2O + Isopentenyl diphosphate + NAD+  (cytosol)
   Genes: BE97_RS22530 or WP_001166395.1

13. geranylgeranyltranstransferase, EC 2.5.1.81
   2-trans,6-trans,10-trans-geranylgeranyl diphosphate(3-) + Isopentenyl diphosphate -> all-trans-Pentaprenyl diphosphate + Diphosphate  (cytosol)
   Genes: WP_001435629.1 or BE97_RS06180

14. trans-pentaprenyltranstransferase, EC 2.5.1.90
   Isopentenyl diphosphate + all-trans-Pentaprenyl diphosphate -> all-trans-Hexaprenyl diphosphate + Diphosphate  (cytosol)
   Genes: WP_001435629.1 or BE97_RS06180

15. trans-hexaprenyltranstransferase, EC 2.5.1.30
   all-trans-Hexaprenyl diphosphate + Isopentenyl diphosphate -> all-trans-Heptaprenyl diphosphate + Diphosphate  (cytosol)
   Genes: WP_001435629.1 or BE97_RS06180

16. all-trans-Heptaprenyltransferase, EC 2.5.1.90
   all-trans-Heptaprenyl diphosphate + Isopentenyl diphosphate -> all-trans-Octaprenyl diphosphate + Diphosphate  (cytosol)
   Genes: BE97_RS06180 or WP_001435629.1

17. prenyl transferase, EC 2.5.1.30
   Farnesyl diphosphate + 4 Isopentenyl diphosphate -> all-trans-Heptaprenyl diphosphate + 4 Diphosphate  (cytosol)

18. isopentenyl-diphosphateNAD(P)+ oxidoreductase, EC 1.17.1.2
   1-hydroxy-2-methyl-2-(E)-butenyl 4-diphosphate + H+ + NADPH -> H2O + Isopentenyl diphosphate + NADP+  (cytosol)
   Genes: BE97_RS22530 or WP_001166395.1

19. S-prenyl-L-cysteine:oxygen oxidoreductase
   H2O + O2 + Prenyl-L-cysteine -> L-cysteine + Hydrogen peroxide + Prenal  (cytosol)
   Genes: WP_001295196.1

20. solanesyl-diphosphate:4-hydroxybenzoate nonaprenyltransferase
   4-hydroxybenzoate + all-trans-Nonaprenyl diphosphate; solanesyl diphosphate <-> Nonaprenyl-4-hydroxybenzoate + Diphosphate  (cytosol)
   Genes: BE97_RS01640

Subsystem: Terpenoid backbone biosynthesis